Glycerophospholipid metabolism in Parabacteroides johnsonii DSM 18315 (part 2 of 2)
Subsystem of AGORA 1.03 Parabacteroides johnsonii DSM 18315, a genome-scale metabolic model of Parabacteroides johnsonii DSM 18315. It holds 216 reactions and 24 genes.

- 1-octadecanoyl-sn-glycerol 3-phosphate + Octadecanoyl-ACP (n-C18:0ACP) => acyl carrier protein + 1,2-dioctadecanoyl-sn-glycerol 3-phosphate in the cytosol. 1-octadecanoyl-sn-glycerol 3-phosphate O-acyltransferase (n-C18:0) (EC 2.3.1.51), encoded by 537006.5.peg.3276.
- 1-octadecanoyl-sn-glycerol 3-phosphate + H2O => Glycerol 3-phosphate + H+ + octadecanoate (n-C18:0) in the cytosol. Lysophospholipase L1 (2-acylglycerophosphotidate, n-C18:0), encoded by 537006.5.peg.3274.
- H2O + 1,2-ditetradecanoyl-sn-glycerol 3-phosphate => 1-tetradecanoyl-sn-glycerol 3-phosphate + H+ + tetradecanoate (n-C14:0) in the cytosol. Phospholipase A2 (phosphatidate, n-C14:0), encoded by 537006.5.peg.2736.
- 1-tetradecanoyl-sn-glycerol 3-phosphate + H2O => Glycerol 3-phosphate + H+ + tetradecanoate (n-C14:0) in the cytosol. Lysophospholipase L1 (2-acylglycerophosphotidate, n-C14:0), encoded by 537006.5.peg.3274.
- H2O + Phosphatidylglycerol (ditetradecanoyl, n-C14:0) => 2-Acyl-sn-glycero-3-phosphoglycerol (n-C14:0) + H+ + tetradecanoate (n-C14:0) in the cytosol. Phospholipase A1 (phosphatidylglycerol, n-C14:0), encoded by 537006.5.peg.2736.
- 2-Acyl-sn-glycero-3-phosphoglycerol (n-C14:0) + H2O => Glycerophosphoglycerol + H+ + tetradecanoate (n-C14:0) in the cytosol. Lysophospholipase L2 (2-acylglycerophosphoglycerol, n-C14:0), encoded by 537006.5.peg.3274.
- H2O + Phosphatidylglycerol (ditetradecanoyl, n-C14:0) => 1-Acyl-sn-glycero-3-phosphoglycerol (n-C14:0) + H+ + tetradecanoate (n-C14:0) in the cytosol. Phospholipase A2 (phosphatidylglycerol, n-C14:0), encoded by 537006.5.peg.2736.
- 1-Acyl-sn-glycero-3-phosphoglycerol (n-C14:0) + H2O => Glycerophosphoglycerol + H+ + tetradecanoate (n-C14:0) in the cytosol. Lysophospholipase L1 (2-acylglycerophosphoglycerol, n-C14:0), encoded by 537006.5.peg.3274.
- CDP-1,2-ditetradecanoylglycerol + L-serine => CMP + H+ + phosphatidylserine (ditetradecanoyl, n-C14:0) in the cytosol. Phosphatidylserine syntase (n-C14:0), encoded by 537006.5.peg.161.
- H+ + phosphatidylserine (ditetradecanoyl, n-C14:0) => CO2 + phosphatidylethanolamine (ditetradecanoyl, n-C14:0) in the cytosol. Phosphatidylserine decarboxylase (n-C14:0), encoded by 537006.5.peg.162.
- H2O + phosphatidylethanolamine (ditetradecanoyl, n-C14:0) => 2-Acyl-sn-glycero-3-phosphoethanolamine (n-C14:0) + H+ + tetradecanoate (n-C14:0) in the cytosol. Phospholipase A1 (phosphatidylethanolamine, n-C14:0), encoded by 537006.5.peg.2736.
- 2-Acyl-sn-glycero-3-phosphoethanolamine (n-C14:0) + H2O => sn-Glycero-3-phosphoethanolamine + H+ + tetradecanoate (n-C14:0) in the cytosol. Lysophospholipase L2 (2-acylglycerophosphoethanolamine, n-C14:0), encoded by 537006.5.peg.3274.
- H2O + phosphatidylethanolamine (ditetradecanoyl, n-C14:0) => 1-Acyl-sn-glycero-3-phosphoethanolamine (n-C14:0) + H+ + tetradecanoate (n-C14:0) in the cytosol. Phospholipase A2 (phosphatidylethanolamine, n-C14:0), encoded by 537006.5.peg.2736.
- 1-Acyl-sn-glycero-3-phosphoethanolamine (n-C14:0) + H2O => sn-Glycero-3-phosphoethanolamine + H+ + tetradecanoate (n-C14:0) in the cytosol. Lysophospholipase L1 (2-acylglycerophosphoethanolamine, n-C14:0), encoded by 537006.5.peg.3274.
- 1-hexadecanoyl-sn-glycerol 3-phosphate + Palmitoyl-CoA (n-C16:0CoA) => CoA + 1,2-dihexadecanoyl-sn-glycerol 3-phosphate in the cytosol. palmitoyl-1-acylglycerol-3-phosphate O-acyltransferase, encoded by 537006.5.peg.3276.
- CTP + H+ + 1,2-dihexadecanoyl-sn-glycerol 3-phosphate => CDP-1,2-dihexadecanoylglycerol + Diphosphate in the cytosol. CDP-diacylglycerol synthetase (n-C16:0) (EC 2.7.7.41), encoded by 537006.5.peg.2259 and 537006.5.peg.2261.
- CDP-1,2-dihexadecanoylglycerol + L-serine => CMP + H+ + phosphatidylserine (dihexadecanoyl, n-C16:0) in the cytosol. Phosphatidylserine syntase (n-C16:0) (EC 2.7.8.8), encoded by 537006.5.peg.161.
- H+ + phosphatidylserine (dihexadecanoyl, n-C16:0) => CO2 + phosphatidylethanolamine (dihexadecanoyl, n-C16:0) in the cytosol. Phosphatidylserine decarboxylase (n-C16:0) (EC 4.1.1.65), encoded by 537006.5.peg.162.
- H2O + phosphatidylethanolamine (dihexadecanoyl, n-C16:0) => 2-Acyl-sn-glycero-3-phosphoethanolamine (n-C16:0) + H+ + Hexadecanoate (n-C16:0) in the cytosol. Phospholipase A1 (phosphatidylethanolamine, n-C16:0) (EC 3.1.1.32), encoded by 537006.5.peg.2736.
- 2-Acyl-sn-glycero-3-phosphoethanolamine (n-C16:0) + H2O => sn-Glycero-3-phosphoethanolamine + H+ + Hexadecanoate (n-C16:0) in the cytosol. Lysophospholipase L2 (2-acylglycerophosphoethanolamine, n-C16:0) (EC 3.1.1.5), encoded by 537006.5.peg.3274.
- H2O + phosphatidylethanolamine (dihexadecanoyl, n-C16:0) => 1-Acyl-sn-glycero-3-phosphoethanolamine (n-C16:0) + H+ + Hexadecanoate (n-C16:0) in the cytosol. Phospholipase A2 (phosphatidylethanolamine, n-C16:0), encoded by 537006.5.peg.2736.
- 1-Acyl-sn-glycero-3-phosphoethanolamine (n-C16:0) + H2O => sn-Glycero-3-phosphoethanolamine + H+ + Hexadecanoate (n-C16:0) in the cytosol. Lysophospholipase L1 (2-acylglycerophosphoethanolamine, n-C16:0), encoded by 537006.5.peg.3274.
- H2O + 1,2-dihexadecanoyl-sn-glycerol 3-phosphate => 2-hexadecanoyl-sn-glycerol 3-phosphate + Hexadecanoate (n-C16:0) in the cytosol. Phospholipase A1 (phosphatidate, n-C16:0), encoded by 537006.5.peg.2736.
- 2-hexadecanoyl-sn-glycerol 3-phosphate + H2O => Glycerol 3-phosphate + 2 H+ + Hexadecanoate (n-C16:0) in the cytosol. Lysophospholipase L2 (2-acylglycerophosphotidate, n-C16:0) (EC 3.1.1.5), encoded by 537006.5.peg.3274.
- H2O + 1,2-dihexadecanoyl-sn-glycerol 3-phosphate => 1-hexadecanoyl-sn-glycerol 3-phosphate + H+ + Hexadecanoate (n-C16:0) in the cytosol. Phospholipase A2 (phosphatidate, n-C16:0), encoded by 537006.5.peg.2736.
- 1-hexadecanoyl-sn-glycerol 3-phosphate + Palmitoyl-ACP (n-C16:0ACP) => acyl carrier protein + 1,2-dihexadecanoyl-sn-glycerol 3-phosphate in the cytosol. 1-hexadecanoyl-sn-glycerol 3-phosphate O-acyltransferase (n-C16:0) (EC 2.3.1.51), encoded by 537006.5.peg.3276.
- 1-hexadecanoyl-sn-glycerol 3-phosphate + H2O => Glycerol 3-phosphate + H+ + Hexadecanoate (n-C16:0) in the cytosol. Lysophospholipase L1 (2-acylglycerophosphotidate, n-C16:0), encoded by 537006.5.peg.3274.
- 1-isotetradecanoyl-sn-glycerol 3-phosphate (12-methyl-tridecanoyl, iso-C14) + fa1coa,Iso-C14:0 CoA Isotetradecanoyl-CoA => CoA + H+ + 1,2-diisotetradecanoyl-sn-glycerol 3-phosphate (12-methyl-tridecanoyl, iso-C14) in the cytosol. isotetradecanoyl-1-acylglycerol-3-phosphate O-acyltransferase, encoded by 537006.5.peg.3276.
- CTP + H+ + 1,2-diisotetradecanoyl-sn-glycerol 3-phosphate (12-methyl-tridecanoyl, iso-C14) => CDP-1,2-diisotetradecanoylglycerol (12-methyl-tridecanoyl, iso-C14) + Diphosphate in the cytosol. isotetradecanoyl-phosphatidate cytidylyltransferase, encoded by 537006.5.peg.2259 and 537006.5.peg.2261.
- CDP-1,2-diisotetradecanoylglycerol (12-methyl-tridecanoyl, iso-C14) + L-serine => CMP + H+ + Phosphatidylserine (12-methyl-tridecanoyl, iso-C14) in the cytosol. isotetradecanoyl-CDPdiacylglycerol-serine O-phosphatidyltransferase, encoded by 537006.5.peg.161.
- H+ + Phosphatidylserine (12-methyl-tridecanoyl, iso-C14) => CO2 + Phosphatidylethanolamine (12-methyl-tridecanoyl, iso-C14) in the cytosol. isotetradecanoyl-phosphatidylserine decarboxylase, encoded by 537006.5.peg.162.
- 1-isopentadecanoyl-sn-glycerol 3-phosphate (13-methyl-tetradecanoyl, iso-C15) + fa3coa,Iso-C15:0 CoA Isopentadecanoyl-CoA => CoA + H+ + 1,2-diisopentadecanoyl-sn-glycerol 3-phosphate (13-methyl-tetradecanoyl, iso-C15) in the cytosol. isopentadecanoyl-1-acylglycerol-3-phosphate O-acyltransferase, encoded by 537006.5.peg.3276.
- CTP + H+ + 1,2-diisopentadecanoyl-sn-glycerol 3-phosphate (13-methyl-tetradecanoyl, iso-C15) => CDP-1,2-diisopentadecanoylglycerol (13-methyl-tetradecanoyl, iso-C15) + Diphosphate in the cytosol. isopentadecanoyl-phosphatidate cytidylyltransferase, encoded by 537006.5.peg.2259 and 537006.5.peg.2261.
- CDP-1,2-diisopentadecanoylglycerol (13-methyl-tetradecanoyl, iso-C15) + L-serine => CMP + H+ + Phosphatidylserine (13-methyl-tetradecanoyl, iso-C15) in the cytosol. isopentadecanoyl-CDPdiacylglycerol-serine O-phosphatidyltransferase, encoded by 537006.5.peg.161.
- H+ + Phosphatidylserine (13-methyl-tetradecanoyl, iso-C15) => CO2 + Phosphatidylethanolamine (13-methyl-tetradecanoyl, iso-C15) in the cytosol. isopentadecanoyl-phosphatidylserine decarboxylase, encoded by 537006.5.peg.162.
- 1-isoheptadecanoyl-sn-glycerol 3-phosphate (15-methyl-hexadecanoyl, iso-C17) + fa11coa, Iso-C17:0 CoA Isoheptadecanoyl-CoA => CoA + 1,2-diisoheptadecanoyl-sn-glycerol 3-phosphate (15-methyl-hexadecanoyl, iso-C17) in the cytosol. isoheptadecanoyl-1-acylglycerol-3-phosphate O-acyltransferase, encoded by 537006.5.peg.3276.
- CTP + H+ + 1,2-diisoheptadecanoyl-sn-glycerol 3-phosphate (15-methyl-hexadecanoyl, iso-C17) => CDP-1,2-diisoheptadecanoylglycerol (15-methyl-hexadecanoyl, iso-C17) + Diphosphate in the cytosol. isoheptadecanoyl-phosphatidate cytidylyltransferase, encoded by 537006.5.peg.2259 and 537006.5.peg.2261.
- CDP-1,2-diisoheptadecanoylglycerol (15-methyl-hexadecanoyl, iso-C17) + L-serine => CMP + H+ + Phosphatidylserine (15-methyl-hexadecanoyl, iso-C17) in the cytosol. isoheptadecanoyl-CDPdiacylglycerol-serine O-phosphatidyltransferase, encoded by 537006.5.peg.161.
- H+ + Phosphatidylserine (15-methyl-hexadecanoyl, iso-C17) => CO2 + Phosphatidylethanolamine (15-methyl-hexadecanoyl, iso-C17) in the cytosol. isoheptadecanoyl-phosphatidylserine decarboxylase, encoded by 537006.5.peg.162.
- H2O + 1,2-diisoheptadecanoyl-sn-glycerol 3-phosphate (15-methyl-hexadecanoyl, iso-C17) => 1,2-Diisoheptadecanoyl-sn-glycerol + phosphate in the cytosol. isoheptadecanoyl-phosphatidic acid phosphatase, no gene assigned.
- 1,2-Diisoheptadecanoyl-sn-glycerol + ATP => ADP + H+ + 1,2-diisoheptadecanoyl-sn-glycerol 3-phosphate (15-methyl-hexadecanoyl, iso-C17) in the cytosol. isoheptadecanoyl-Diacylglycerol kinase, encoded by 537006.5.peg.1565.
- 1-isohexadecanoyl-sn-glycerol 3-phosphate (14-methyl-pentadecanoyl, iso-C16) + fa6coa,Iso-C16:0 CoA Isohexadecanoyl-CoA => CoA + H+ + 1,2-diisohexadecanoyl-sn-glycerol 3-phosphate (14-methyl-pentadecanoyl, iso-C16) in the cytosol. isohexadecanoyl-1-acylglycerol-3-phosphate O-acyltransferase, encoded by 537006.5.peg.3276.
- CTP + H+ + 1,2-diisohexadecanoyl-sn-glycerol 3-phosphate (14-methyl-pentadecanoyl, iso-C16) => CDP-1,2-diisohexadecanoylglycerol (14-methyl-pentadecanoyl, iso-C16) + Diphosphate in the cytosol. isohexadecanoyl-phosphatidate cytidylyltransferase, encoded by 537006.5.peg.2259 and 537006.5.peg.2261.
- CDP-1,2-diisohexadecanoylglycerol (14-methyl-pentadecanoyl, iso-C16) + L-serine => CMP + H+ + Phosphatidylserine (14-methyl-pentadecanoyl, iso-C16) in the cytosol. isohexadecanoyl-CDPdiacylglycerol-serine O-phosphatidyltransferase, encoded by 537006.5.peg.161.
- H+ + Phosphatidylserine (14-methyl-pentadecanoyl, iso-C16) => CO2 + Phosphatidylethanolamine (14-methyl-pentadecanoyl, iso-C16) in the cytosol. isohexadecanoyl-phosphatidylserine decarboxylase, encoded by 537006.5.peg.162.
- 1-anteisopentadecanoyl-sn-glycerol 3-phosphate (12-methyl-tetradecanoyl, anteiso-C15) + fa4coa,Anteiso-C15:0 CoA Anteisopentadecanoyl-CoA => CoA + H+ + 1,2-dianteisopentadecanoyl-sn-glycerol 3-phosphate (12-methyl-tetradecanoyl, anteiso-C15) in the cytosol. anteisopentadecanoyl-1-acylglycerol-3-phosphate O-acyltransferase, encoded by 537006.5.peg.3276.
- CTP + H+ + 1,2-dianteisopentadecanoyl-sn-glycerol 3-phosphate (12-methyl-tetradecanoyl, anteiso-C15) => CDP-1,2-dianteisopentadecanoylglycerol (12-methyl-tetradecanoyl, anteiso-C15) + Diphosphate in the cytosol. anteisopentadecanoyl-phosphatidate cytidylyltransferase, encoded by 537006.5.peg.2259 and 537006.5.peg.2261.
- CDP-1,2-dianteisopentadecanoylglycerol (12-methyl-tetradecanoyl, anteiso-C15) + L-serine => CMP + H+ + Phosphatidylserine (12-methyl-tetradecanoyl, anteiso-C15) in the cytosol. anteisopentadecanoyl-CDPdiacylglycerol-serine O-phosphatidyltransferase, encoded by 537006.5.peg.161.
- H+ + Phosphatidylserine (12-methyl-tetradecanoyl, anteiso-C15) => CO2 + Phosphatidylethanolamine (12-methyl-tetradecanoyl, anteiso-C15) in the cytosol. anteisopentadecanoyl-phosphatidylserine decarboxylase, encoded by 537006.5.peg.162.
- 1-anteisoheptadecanoyl-sn-glycerol 3-phosphate (14-methyl-hexadecanoyl, anteiso-C17) + fa12coa,Anteiso-C17:0 CoA Anteisoheptadecanoyl-CoA => CoA + 1,2-dianteisoheptadecanoyl-sn-glycerol 3-phosphate (14-methyl-hexadecanoyl, anteiso-C17) in the cytosol. anteisoheptadecanoyl-1-acylglycerol-3-phosphate O-acyltransferase, encoded by 537006.5.peg.3276.
- CTP + H+ + 1,2-dianteisoheptadecanoyl-sn-glycerol 3-phosphate (14-methyl-hexadecanoyl, anteiso-C17) => CDP-1,2-dianteisoheptadecanoylglycerol (14-methyl-hexadecanoyl, anteiso-C17) + Diphosphate in the cytosol. anteisoheptadecanoyl-phosphatidate cytidylyltransferase, encoded by 537006.5.peg.2259 and 537006.5.peg.2261.
- CDP-1,2-dianteisoheptadecanoylglycerol (14-methyl-hexadecanoyl, anteiso-C17) + L-serine => CMP + H+ + Phosphatidylserine (14-methyl-hexadecanoyl, anteiso-C17) in the cytosol. anteisoheptadecanoyl-CDPdiacylglycerol-serine O-phosphatidyltransferase, encoded by 537006.5.peg.161.
- H+ + Phosphatidylserine (14-methyl-hexadecanoyl, anteiso-C17) => CO2 + Phosphatidylethanolamine (14-methyl-hexadecanoyl, anteiso-C17) in the cytosol. anteisoheptadecanoyl-phosphatidylserine decarboxylase, encoded by 537006.5.peg.162.
- H2O + 1,2-dianteisoheptadecanoyl-sn-glycerol 3-phosphate (14-methyl-hexadecanoyl, anteiso-C17) => 1,2-Dianteisoheptadecanoyl-sn-glycerol + phosphate in the cytosol. anteisoheptadecanoyl-phosphatidic acid phosphatase, no gene assigned.
- 1,2-Dianteisoheptadecanoyl-sn-glycerol + ATP => ADP + H+ + 1,2-dianteisoheptadecanoyl-sn-glycerol 3-phosphate (14-methyl-hexadecanoyl, anteiso-C17) in the cytosol. anteisoheptadecanoyl-Diacylglycerol kinase, encoded by 537006.5.peg.1565.
- Acetyl-CoA + H2O + 2,3,4,5-Tetrahydrodipicolinate <=> N Acetyl L 2 amino 6 oxopimelate + CoA in the cytosol. apolipoprotein N acyl transferase, encoded by 537006.5.peg.2186.
- 1,2-Diacyl-sn-glycerol (didodecanoyl, n-C12:0) + ATP => ADP + H+ + 1,2-didodecanoyl-sn-glycerol 3-phosphate in the cytosol. diacylglycerol kinase (n-C12:0), encoded by 537006.5.peg.1565.
- CTP + H+ + 1,2-didodecanoyl-sn-glycerol 3-phosphate => CDP-1,2-didodecanoylglycerol + Diphosphate in the cytosol. CDP-diacylglycerol synthetase (n-C12:0) (EC 2.7.7.41), encoded by 537006.5.peg.2259 and 537006.5.peg.2261.
- CDP-1,2-didodecanoylglycerol + L-serine => CMP + H+ + phosphatidylserine (didodecanoyl, n-C12:0) in the cytosol. Phosphatidylserine syntase (n-C12:0) (EC 2.7.8.8), encoded by 537006.5.peg.161.
- H+ + phosphatidylserine (didodecanoyl, n-C12:0) => CO2 + phosphatidylethanolamine (didodecanoyl, n-C12:0) in the cytosol. Phosphatidylserine decarboxylase (n-C12:0) (EC 4.1.1.65), encoded by 537006.5.peg.162.
- H2O + phosphatidylethanolamine (didodecanoyl, n-C12:0) => 2-Acyl-sn-glycero-3-phosphoethanolamine (n-C12:0) + laurate + H+ in the cytosol. Phospholipase A1 (phosphatidylethanolamine, n-C12:0), encoded by 537006.5.peg.2736.
- 2-Acyl-sn-glycero-3-phosphoethanolamine (n-C12:0) + H2O => laurate + sn-Glycero-3-phosphoethanolamine + H+ in the cytosol. Lysophospholipase L2 (2-acylglycerophosphoethanolamine, n-C12:0), encoded by 537006.5.peg.3274.
- H2O + phosphatidylethanolamine (didodecanoyl, n-C12:0) => 1-Acyl-sn-glycero-3-phosphoethanolamine (n-C12:0) + laurate + H+ in the cytosol. Phospholipase A2 (phosphatidylethanolamine, n-C12:0), encoded by 537006.5.peg.2736.
- 1-Acyl-sn-glycero-3-phosphoethanolamine (n-C12:0) + H2O => laurate + sn-Glycero-3-phosphoethanolamine + H+ in the cytosol. Lysophospholipase L1 (2-acylglycerophosphoethanolamine, n-C12:0), encoded by 537006.5.peg.3274.
- H2O + 1,2-didodecanoyl-sn-glycerol 3-phosphate => 2-dodecanoyl-sn-glycerol 3-phosphate + laurate in the cytosol. Phospholipase A1 (phosphatidate, n-C12:0), encoded by 537006.5.peg.2736.
- 2-dodecanoyl-sn-glycerol 3-phosphate + H2O => laurate + Glycerol 3-phosphate + 2 H+ in the cytosol. Lysophospholipase L2 (2-acylglycerophosphotidate, n-C12:0) (EC 3.1.1.5), encoded by 537006.5.peg.3274.
- H2O + 1,2-didodecanoyl-sn-glycerol 3-phosphate => 1-acyl-sn-glycerol 3-phosphate(2-) + laurate + H+ in the cytosol. Phospholipase A2 (phosphatidate, n-C12:0), encoded by 537006.5.peg.2736.
- 1-acyl-sn-glycerol 3-phosphate(2-) + Dodecanoyl-ACP (n-C12:0ACP) => acyl carrier protein + 1,2-didodecanoyl-sn-glycerol 3-phosphate in the cytosol. 1-tetradecanoyl-sn-glycerol 3-phosphate O-acyltransferase (n-C12:0) (EC 2.3.1.51), encoded by 537006.5.peg.3276.
- 1-acyl-sn-glycerol 3-phosphate(2-) + H2O => laurate + Glycerol 3-phosphate + H+ in the cytosol. Lysophospholipase L1 (2-acylglycerophosphotidate, n-C12:0), encoded by 537006.5.peg.3274.
- 1,2-Diacyl-sn-glycerol (ditetradecanoyl, n-C14:0) + ATP => ADP + H+ + 1,2-ditetradecanoyl-sn-glycerol 3-phosphate in the cytosol. diacylglycerol kinase (n-C14:0), encoded by 537006.5.peg.1565.
- 1,2-Diacyl-sn-glycerol (ditetradec-7-enoyl, n-C14:1) + ATP => ADP + H+ + 1,2-ditetradec-7-enoyl-sn-glycerol 3-phosphate in the cytosol. diacylglycerol kinase (n-C14:1), encoded by 537006.5.peg.1565.
- CTP + H+ + 1,2-ditetradec-7-enoyl-sn-glycerol 3-phosphate => CDP-1,2-ditetradec-7-enoylglycerol + Diphosphate in the cytosol. CDP-diacylglycerol synthetase (n-C14:1) (EC 2.7.7.41), encoded by 537006.5.peg.2259 and 537006.5.peg.2261.
- CDP-1,2-ditetradec-7-enoylglycerol + L-serine => CMP + H+ + phosphatidylserine (ditetradec-7-enoyl, n-C14:1) in the cytosol. Phosphatidylserine syntase (n-C14:1), encoded by 537006.5.peg.161.
- H+ + phosphatidylserine (ditetradec-7-enoyl, n-C14:1) => CO2 + phosphatidylethanolamine (ditetradec-7-enoyl, n-C14:1) in the cytosol. Phosphatidylserine decarboxylase (n-C14:1), encoded by 537006.5.peg.162.
- H2O + phosphatidylethanolamine (ditetradec-7-enoyl, n-C14:1) => 2-Acyl-sn-glycero-3-phosphoethanolamine (n-C14:1) + H+ + tetradecenoate (n-C14:1) in the cytosol. Phospholipase A1 (phosphatidylethanolamine, n-C14:1), encoded by 537006.5.peg.2736.
- 2-Acyl-sn-glycero-3-phosphoethanolamine (n-C14:1) + H2O => sn-Glycero-3-phosphoethanolamine + H+ + tetradecenoate (n-C14:1) in the cytosol. Lysophospholipase L2 (2-acylglycerophosphoethanolamine, n-C14:1), encoded by 537006.5.peg.3274.
- H2O + phosphatidylethanolamine (ditetradec-7-enoyl, n-C14:1) => 1-Acyl-sn-glycero-3-phosphoethanolamine (n-C14:1) + H+ + tetradecenoate (n-C14:1) in the cytosol. Phospholipase A2 (phosphatidylethanolamine, n-C14:1), encoded by 537006.5.peg.2736.
- 1-Acyl-sn-glycero-3-phosphoethanolamine (n-C14:1) + H2O => sn-Glycero-3-phosphoethanolamine + H+ + tetradecenoate (n-C14:1) in the cytosol. Lysophospholipase L1 (2-acylglycerophosphoethanolamine, n-C14:1), encoded by 537006.5.peg.3274.
- H2O + 1,2-ditetradec-7-enoyl-sn-glycerol 3-phosphate => 2-tetradec-7-enoyl-sn-glycerol 3-phosphate + tetradecenoate (n-C14:1) in the cytosol. Phospholipase A1 (phosphatidate, n-C14:1), encoded by 537006.5.peg.2736.
- 2-tetradec-7-enoyl-sn-glycerol 3-phosphate + H2O => Glycerol 3-phosphate + 2 H+ + tetradecenoate (n-C14:1) in the cytosol. Lysophospholipase L2 (2-acylglycerophosphotidate, n-C14:1) (EC 3.1.1.5), encoded by 537006.5.peg.3274.
- H2O + 1,2-ditetradec-7-enoyl-sn-glycerol 3-phosphate => 1-tetradec-7-enoyl-sn-glycerol 3-phosphate + H+ + tetradecenoate (n-C14:1) in the cytosol. Phospholipase A2 (phosphatidate, n-C14:1), encoded by 537006.5.peg.2736.
- 1-tetradec-7-enoyl-sn-glycerol 3-phosphate + cis-tetradec-7-enoyl-[acyl-carrier protein] (n-C14:1) => acyl carrier protein + 1,2-ditetradec-7-enoyl-sn-glycerol 3-phosphate in the cytosol. 1-tetradec-7-enoyl-sn-glycerol 3-phosphate O-acyltransferase (n-C14:1) (EC 2.3.1.51), encoded by 537006.5.peg.3276.
- 1-tetradec-7-enoyl-sn-glycerol 3-phosphate + H2O => Glycerol 3-phosphate + H+ + tetradecenoate (n-C14:1) in the cytosol. Lysophospholipase L1 (2-acylglycerophosphotidate, n-C14:1), encoded by 537006.5.peg.3274.
- 1,2-Diacyl-sn-glycerol (dihexadecanoyl, n-C16:0) + ATP => ADP + H+ + 1,2-dihexadecanoyl-sn-glycerol 3-phosphate in the cytosol. diacylglycerol kinase (n-C16:0) (EC 2.7.1.107), encoded by 537006.5.peg.1565.
- 1,2-Diacyl-sn-glycerol (dihexadec-9-enoyl, n-C16:1) + ATP => ADP + H+ + 1,2-dihexadec-9-enoyl-sn-glycerol 3-phosphate in the cytosol. diacylglycerol kinase (n-C16:1), encoded by 537006.5.peg.1565.
- CTP + H+ + 1,2-dihexadec-9-enoyl-sn-glycerol 3-phosphate => CDP-1,2-dihexadec-9-enoylglycerol + Diphosphate in the cytosol. CDP-diacylglycerol synthetase (n-C16:1) (EC 2.7.7.41), encoded by 537006.5.peg.2259 and 537006.5.peg.2261.
- CDP-1,2-dihexadec-9-enoylglycerol + L-serine => CMP + H+ + phosphatidylserine (dihexadec-9-enoyl, n-C16:1) in the cytosol. Phosphatidylserine syntase (n-C16:1) (EC 2.7.8.8), encoded by 537006.5.peg.161.
- H+ + phosphatidylserine (dihexadec-9-enoyl, n-C16:1) => CO2 + phosphatidylethanolamine (dihexadec-9enoyl, n-C16:1) in the cytosol. Phosphatidylserine decarboxylase (n-C16:1) (EC 4.1.1.65), encoded by 537006.5.peg.162.
- H2O + phosphatidylethanolamine (dihexadec-9enoyl, n-C16:1) => 2-Acyl-sn-glycero-3-phosphoethanolamine (n-C16:1) + H+ + Hexadecenoate (n-C16:1) in the cytosol. Phospholipase A1 (phosphatidylethanolamine, n-C16:1), encoded by 537006.5.peg.2736.
- 2-Acyl-sn-glycero-3-phosphoethanolamine (n-C16:1) + H2O => sn-Glycero-3-phosphoethanolamine + H+ + Hexadecenoate (n-C16:1) in the cytosol. Lysophospholipase L2 (2-acylglycerophosphoethanolamine, n-C16:1), encoded by 537006.5.peg.3274.
- H2O + phosphatidylethanolamine (dihexadec-9enoyl, n-C16:1) => 1-Acyl-sn-glycero-3-phosphoethanolamine (n-C16:1) + H+ + Hexadecenoate (n-C16:1) in the cytosol. Phospholipase A2 (phosphatidylethanolamine, n-C16:1), encoded by 537006.5.peg.2736.
- 1-Acyl-sn-glycero-3-phosphoethanolamine (n-C16:1) + H2O => sn-Glycero-3-phosphoethanolamine + H+ + Hexadecenoate (n-C16:1) in the cytosol. Lysophospholipase L1 (2-acylglycerophosphoethanolamine, n-C16:1), encoded by 537006.5.peg.3274.
- H2O + 1,2-dihexadec-9-enoyl-sn-glycerol 3-phosphate => 2-hexadec-9-enoyl-sn-glycerol 3-phosphate + Hexadecenoate (n-C16:1) in the cytosol. Phospholipase A1 (phosphatidate, n-C16:1), encoded by 537006.5.peg.2736.
- 2-hexadec-9-enoyl-sn-glycerol 3-phosphate + H2O => Glycerol 3-phosphate + 2 H+ + Hexadecenoate (n-C16:1) in the cytosol. Lysophospholipase L2 (2-acylglycerophosphotidate, n-C16:1), encoded by 537006.5.peg.3274.
- H2O + 1,2-dihexadec-9-enoyl-sn-glycerol 3-phosphate => 1-hexadec-9-enoyl-sn-glycerol 3-phosphate + H+ + Hexadecenoate (n-C16:1) in the cytosol. Phospholipase A2 (phosphatidate, n-C16:1), encoded by 537006.5.peg.2736.
- 1-hexadec-9-enoyl-sn-glycerol 3-phosphate + cis-hexadec-9-enoyl-[acyl-carrier protein] (n-C16:1) => acyl carrier protein + 1,2-dihexadec-9-enoyl-sn-glycerol 3-phosphate in the cytosol. 1-hexadec-7-enoyl-sn-glycerol 3-phosphate O-acyltransferase (n-C16:1) (EC 2.3.1.51), encoded by 537006.5.peg.3276.
- 1-hexadec-9-enoyl-sn-glycerol 3-phosphate + H2O => Glycerol 3-phosphate + H+ + Hexadecenoate (n-C16:1) in the cytosol. Lysophospholipase L1 (2-acylglycerophosphotidate, n-C16:1), encoded by 537006.5.peg.3274.
- 1,2-Diacyl-sn-glycerol (dioctadec-11-enoyl, n-C18:1) + ATP => ADP + H+ + 1,2-dioctadec-11-enoyl-sn-glycerol 3-phosphate in the cytosol. diacylglycerol kinase (n-C18:1), encoded by 537006.5.peg.1565.
- sn-Glycero-3-phosphocholine + H2O => Choline + Glycerol 3-phosphate + H+ in the cytosol. Glycerophosphodiester Phosphodiesterase (Glycerophosphocholine) (EC 3.1.4.2, 3.1.4.46), encoded by 537006.5.peg.2574 or 537006.5.peg.261 or 537006.5.peg.3830.
- 1,2-Dianteisopentadecanoyl-sn-glycerol + ATP => ADP + H+ + 1,2-dianteisopentadecanoyl-sn-glycerol 3-phosphate (12-methyl-tetradecanoyl, anteiso-C15) in the cytosol. anteisopentadecanoyl-Diacylglycerol kinase, encoded by 537006.5.peg.1565.
- 1,2-Diisohexadecanoyl-sn-glycerol + ATP => ADP + H+ + 1,2-diisohexadecanoyl-sn-glycerol 3-phosphate (14-methyl-pentadecanoyl, iso-C16) in the cytosol. isohexadecanoyl-Diacylglycerol kinase, encoded by 537006.5.peg.1565.
- 1,2-Diisopentadecanoyl-sn-glycerol + ATP => ADP + H+ + 1,2-diisopentadecanoyl-sn-glycerol 3-phosphate (13-methyl-tetradecanoyl, iso-C15) in the cytosol. isopentadecanoyl-Diacylglycerol kinase, encoded by 537006.5.peg.1565.
- 1,2-Diisotetradecanoyl-sn-glycerol + ATP => ADP + H+ + 1,2-diisotetradecanoyl-sn-glycerol 3-phosphate (12-methyl-tridecanoyl, iso-C14) in the cytosol. isotetradecanoyl-Diacylglycerol kinase, encoded by 537006.5.peg.1565.
- 2-Acyl-sn-glycero-3-phosphoethanolamine (n-C18:0) + H2O => sn-Glycero-3-phosphoethanolamine + H+ + octadecanoate (n-C18:0) in the cytosol. Lysophospholipase L2 (2-acylglycerophosphoethanolamine, n-C18:0) (EC 3.1.1.5), encoded by 537006.5.peg.3274.